Diacylglycerol kinase kappa (gene DGKK, UniProt Q5KSL6, HMDBP07285); also called 142 kDa diacylglycerol kinase, DAG kinase kappa, DGK-kappa, Diglyceride kinase kappa (part 10 of 13)

Organism: Homo sapiens

Associated metabolites
PA(22:4(7Z,10Z,13Z,16Z)/5-iso PGF2VI); PA(22:4(7Z,10Z,13Z,16Z)/6 keto-PGF1alpha); PA(22:4(7Z,10Z,13Z,16Z)/LTE4); PA(22:4(7Z,10Z,13Z,16Z)/PGD1); PA(22:4(7Z,10Z,13Z,16Z)/PGD2); PA(22:4(7Z,10Z,13Z,16Z)/PGE1); PA(22:4(7Z,10Z,13Z,16Z)/PGE2); PA(22:4(7Z,10Z,13Z,16Z)/PGF1alpha); PA(22:4(7Z,10Z,13Z,16Z)/PGF2alpha); PA(22:4(7Z,10Z,13Z,16Z)/PGJ2); PA(22:4(7Z,10Z,13Z,16Z)/TXB2); PA(22:5(4Z,7Z,10Z,13Z,16Z)/14:0); PA(22:5(4Z,7Z,10Z,13Z,16Z)/14:1(9Z)); PA(22:5(4Z,7Z,10Z,13Z,16Z)/15:0); PA(22:5(4Z,7Z,10Z,13Z,16Z)/16:0); PA(22:5(4Z,7Z,10Z,13Z,16Z)/16:1(9Z)); PA(22:5(4Z,7Z,10Z,13Z,16Z)/18:0); PA(22:5(4Z,7Z,10Z,13Z,16Z)/18:1(11Z)); PA(22:5(4Z,7Z,10Z,13Z,16Z)/18:1(12Z)-2OH(9,10)); PA(22:5(4Z,7Z,10Z,13Z,16Z)/18:1(12Z)-O(9S,10R)); PA(22:5(4Z,7Z,10Z,13Z,16Z)/18:1(9Z)); PA(22:5(4Z,7Z,10Z,13Z,16Z)/18:1(9Z)-O(12,13)); PA(22:5(4Z,7Z,10Z,13Z,16Z)/18:2(10E,12Z)+=O(9)); PA(22:5(4Z,7Z,10Z,13Z,16Z)/18:2(9Z,11E)+=O(13)); PA(22:5(4Z,7Z,10Z,13Z,16Z)/18:2(9Z,12Z)); PA(22:5(4Z,7Z,10Z,13Z,16Z)/18:3(10,12,15)-OH(9)); PA(22:5(4Z,7Z,10Z,13Z,16Z)/18:3(6Z,9Z,12Z)); PA(22:5(4Z,7Z,10Z,13Z,16Z)/18:3(9,11,15)-OH(13)); PA(22:5(4Z,7Z,10Z,13Z,16Z)/18:3(9Z,12Z,15Z)); PA(22:5(4Z,7Z,10Z,13Z,16Z)/18:4(6Z,9Z,12Z,15Z)); PA(22:5(4Z,7Z,10Z,13Z,16Z)/20:0); PA(22:5(4Z,7Z,10Z,13Z,16Z)/20:1(11Z)); PA(22:5(4Z,7Z,10Z,13Z,16Z)/20:2(11Z,14Z)); PA(22:5(4Z,7Z,10Z,13Z,16Z)/20:3(5Z,11Z,14Z)-O(8,9)); PA(22:5(4Z,7Z,10Z,13Z,16Z)/20:3(5Z,8Z,11Z)); PA(22:5(4Z,7Z,10Z,13Z,16Z)/20:3(5Z,8Z,11Z)-O(14R,15S)); PA(22:5(4Z,7Z,10Z,13Z,16Z)/20:3(5Z,8Z,14Z)-O(11S,12R)); PA(22:5(4Z,7Z,10Z,13Z,16Z)/20:3(6,8,11)-OH(5)); PA(22:5(4Z,7Z,10Z,13Z,16Z)/20:3(8Z,11Z,14Z)); PA(22:5(4Z,7Z,10Z,13Z,16Z)/20:3(8Z,11Z,14Z)-2OH(5,6)); PA(22:5(4Z,7Z,10Z,13Z,16Z)/20:3(8Z,11Z,14Z)-O(5,6)); PA(22:5(4Z,7Z,10Z,13Z,16Z)/20:4(5E,8Z,12Z,14Z)-OH(11R)); PA(22:5(4Z,7Z,10Z,13Z,16Z)/20:4(5Z,7E,11Z,14Z)-OH(9)); PA(22:5(4Z,7Z,10Z,13Z,16Z)/20:4(5Z,8Z,10E,14Z)-OH(12S)); PA(22:5(4Z,7Z,10Z,13Z,16Z)/20:4(5Z,8Z,11Z,13E)+=O(15)); PA(22:5(4Z,7Z,10Z,13Z,16Z)/20:4(5Z,8Z,11Z,13E)-OH(15S)); PA(22:5(4Z,7Z,10Z,13Z,16Z)/20:4(5Z,8Z,11Z,14Z)); PA(22:5(4Z,7Z,10Z,13Z,16Z)/20:4(5Z,8Z,11Z,14Z)-OH(16R)); PA(22:5(4Z,7Z,10Z,13Z,16Z)/20:4(5Z,8Z,11Z,14Z)-OH(18R)); PA(22:5(4Z,7Z,10Z,13Z,16Z)/20:4(5Z,8Z,11Z,14Z)-OH(19S)); PA(22:5(4Z,7Z,10Z,13Z,16Z)/20:4(5Z,8Z,11Z,14Z)-OH(20)); PA(22:5(4Z,7Z,10Z,13Z,16Z)/20:4(6E,8Z,11Z,13E)-2OH(5S,15S)); PA(22:5(4Z,7Z,10Z,13Z,16Z)/20:4(6E,8Z,11Z,14Z)+=O(5)); PA(22:5(4Z,7Z,10Z,13Z,16Z)/20:4(6E,8Z,11Z,14Z)-OH(5S)); PA(22:5(4Z,7Z,10Z,13Z,16Z)/20:4(6Z,8E,10E,14Z)-2OH(5S,12R)); PA(22:5(4Z,7Z,10Z,13Z,16Z)/20:4(7E,9E,11Z,13E)-3OH(5S,6R,15S)); PA(22:5(4Z,7Z,10Z,13Z,16Z)/20:4(8Z,11Z,14Z,17Z)); PA(22:5(4Z,7Z,10Z,13Z,16Z)/20:4(8Z,11Z,14Z,17Z)-2OH(5S,6R)); PA(22:5(4Z,7Z,10Z,13Z,16Z)/20:5(5Z,8Z,10E,14Z,17Z)-OH(12)); PA(22:5(4Z,7Z,10Z,13Z,16Z)/20:5(5Z,8Z,11Z,14Z,16E)-OH(18)); PA(22:5(4Z,7Z,10Z,13Z,16Z)/20:5(5Z,8Z,11Z,14Z,16E)-OH(18R)); PA(22:5(4Z,7Z,10Z,13Z,16Z)/20:5(5Z,8Z,11Z,14Z,17Z)); PA(22:5(4Z,7Z,10Z,13Z,16Z)/20:5(6E,8Z,11Z,14Z,17Z)-OH(5)); PA(22:5(4Z,7Z,10Z,13Z,16Z)/20:5(7Z,9Z,11E,13E,17Z)-3OH(5,6,15)); PA(22:5(4Z,7Z,10Z,13Z,16Z)/22:0); PA(22:5(4Z,7Z,10Z,13Z,16Z)/22:1(13Z)); PA(22:5(4Z,7Z,10Z,13Z,16Z)/22:2(13Z,16Z)); PA(22:5(4Z,7Z,10Z,13Z,16Z)/22:4(7Z,10Z,13Z,16Z)); PA(22:5(4Z,7Z,10Z,13Z,16Z)/22:5(4Z,7Z,10Z,13Z,16Z)); PA(22:5(4Z,7Z,10Z,13Z,16Z)/22:5(4Z,7Z,10Z,13Z,19Z)-O(16,17)); PA(22:5(4Z,7Z,10Z,13Z,16Z)/22:5(7Z,10Z,13Z,16Z,19Z)); PA(22:5(4Z,7Z,10Z,13Z,16Z)/22:6(4Z,7Z,10Z,12E,16Z,19Z)-OH(14)); PA(22:5(4Z,7Z,10Z,13Z,16Z)/22:6(4Z,7Z,10Z,13E,15E,19Z)-OH(17)); PA(22:5(4Z,7Z,10Z,13Z,16Z)/22:6(4Z,7Z,10Z,13Z,16Z,19Z)); PA(22:5(4Z,7Z,10Z,13Z,16Z)/22:6(4Z,7Z,11E,13Z,15E,19Z)-2OH(10S,17)); PA(22:5(4Z,7Z,10Z,13Z,16Z)/22:6(4Z,8Z,10Z,13Z,16Z,19Z)-OH(7)); PA(22:5(4Z,7Z,10Z,13Z,16Z)/22:6(5Z,7Z,10Z,13Z,16Z,19Z)-OH(4)); PA(22:5(4Z,7Z,10Z,13Z,16Z)/22:6(5Z,8E,10Z,13Z,15E,19Z)-2OH(7S, 17S)); PA(22:5(4Z,7Z,10Z,13Z,16Z)/24:0); PA(22:5(4Z,7Z,10Z,13Z,16Z)/24:1(15Z)); PA(22:5(4Z,7Z,10Z,13Z,16Z)/5-iso PGF2VI); PA(22:5(4Z,7Z,10Z,13Z,16Z)/6 keto-PGF1alpha); PA(22:5(4Z,7Z,10Z,13Z,16Z)/LTE4); PA(22:5(4Z,7Z,10Z,13Z,16Z)/PGD1); PA(22:5(4Z,7Z,10Z,13Z,16Z)/PGD2); PA(22:5(4Z,7Z,10Z,13Z,16Z)/PGE1); PA(22:5(4Z,7Z,10Z,13Z,16Z)/PGE2); PA(22:5(4Z,7Z,10Z,13Z,16Z)/PGF1alpha); PA(22:5(4Z,7Z,10Z,13Z,16Z)/PGF2alpha); PA(22:5(4Z,7Z,10Z,13Z,16Z)/PGJ2); PA(22:5(4Z,7Z,10Z,13Z,16Z)/TXB2); PA(22:5(4Z,7Z,10Z,13Z,19Z)-O(16,17)/10:0); PA(22:5(4Z,7Z,10Z,13Z,19Z)-O(16,17)/12:0); PA(22:5(4Z,7Z,10Z,13Z,19Z)-O(16,17)/13:0); PA(22:5(4Z,7Z,10Z,13Z,19Z)-O(16,17)/14:0); PA(22:5(4Z,7Z,10Z,13Z,19Z)-O(16,17)/14:1(9Z)); PA(22:5(4Z,7Z,10Z,13Z,19Z)-O(16,17)/15:0); PA(22:5(4Z,7Z,10Z,13Z,19Z)-O(16,17)/16:0); PA(22:5(4Z,7Z,10Z,13Z,19Z)-O(16,17)/16:1(9Z)); PA(22:5(4Z,7Z,10Z,13Z,19Z)-O(16,17)/17:0); PA(22:5(4Z,7Z,10Z,13Z,19Z)-O(16,17)/18:0); PA(22:5(4Z,7Z,10Z,13Z,19Z)-O(16,17)/18:1(11Z)); PA(22:5(4Z,7Z,10Z,13Z,19Z)-O(16,17)/18:1(9Z)); PA(22:5(4Z,7Z,10Z,13Z,19Z)-O(16,17)/18:2(9Z,11Z)); PA(22:5(4Z,7Z,10Z,13Z,19Z)-O(16,17)/18:2(9Z,12Z)); PA(22:5(4Z,7Z,10Z,13Z,19Z)-O(16,17)/18:3(6Z,9Z,12Z)); PA(22:5(4Z,7Z,10Z,13Z,19Z)-O(16,17)/18:3(9Z,12Z,15Z)); PA(22:5(4Z,7Z,10Z,13Z,19Z)-O(16,17)/18:4(6Z,9Z,12Z,15Z)); PA(22:5(4Z,7Z,10Z,13Z,19Z)-O(16,17)/19:0); PA(22:5(4Z,7Z,10Z,13Z,19Z)-O(16,17)/19:2(10Z,13Z)); PA(22:5(4Z,7Z,10Z,13Z,19Z)-O(16,17)/20:0); PA(22:5(4Z,7Z,10Z,13Z,19Z)-O(16,17)/20:1(11Z)); PA(22:5(4Z,7Z,10Z,13Z,19Z)-O(16,17)/20:2(11Z,14Z)); PA(22:5(4Z,7Z,10Z,13Z,19Z)-O(16,17)/20:3(5Z,8Z,11Z)); PA(22:5(4Z,7Z,10Z,13Z,19Z)-O(16,17)/20:3(8Z,11Z,14Z)); PA(22:5(4Z,7Z,10Z,13Z,19Z)-O(16,17)/20:4(5Z,8Z,11Z,14Z)); PA(22:5(4Z,7Z,10Z,13Z,19Z)-O(16,17)/20:4(8Z,11Z,14Z,17Z)); PA(22:5(4Z,7Z,10Z,13Z,19Z)-O(16,17)/20:5(5Z,8Z,11Z,14Z,17Z)); PA(22:5(4Z,7Z,10Z,13Z,19Z)-O(16,17)/21:0); PA(22:5(4Z,7Z,10Z,13Z,19Z)-O(16,17)/22:0); PA(22:5(4Z,7Z,10Z,13Z,19Z)-O(16,17)/22:1(13Z)); PA(22:5(4Z,7Z,10Z,13Z,19Z)-O(16,17)/22:2(13Z,16Z)); PA(22:5(4Z,7Z,10Z,13Z,19Z)-O(16,17)/22:4(7Z,10Z,13Z,16Z)); PA(22:5(4Z,7Z,10Z,13Z,19Z)-O(16,17)/22:5(4Z,7Z,10Z,13Z,16Z)); PA(22:5(4Z,7Z,10Z,13Z,19Z)-O(16,17)/22:5(7Z,10Z,13Z,16Z,19Z)); PA(22:5(4Z,7Z,10Z,13Z,19Z)-O(16,17)/22:6(4Z,7Z,10Z,13Z,16Z,19Z)); PA(22:5(4Z,7Z,10Z,13Z,19Z)-O(16,17)/24:0); PA(22:5(4Z,7Z,10Z,13Z,19Z)-O(16,17)/24:1(15Z)); PA(22:5(4Z,7Z,10Z,13Z,19Z)-O(16,17)/2:0); PA(22:5(4Z,7Z,10Z,13Z,19Z)-O(16,17)/8:0); PA(22:5(4Z,7Z,10Z,13Z,19Z)-O(16,17)/a-13:0); PA(22:5(4Z,7Z,10Z,13Z,19Z)-O(16,17)/a-15:0); PA(22:5(4Z,7Z,10Z,13Z,19Z)-O(16,17)/a-17:0); PA(22:5(4Z,7Z,10Z,13Z,19Z)-O(16,17)/a-21:0); PA(22:5(4Z,7Z,10Z,13Z,19Z)-O(16,17)/a-25:0); PA(22:5(4Z,7Z,10Z,13Z,19Z)-O(16,17)/i-12:0); PA(22:5(4Z,7Z,10Z,13Z,19Z)-O(16,17)/i-13:0); PA(22:5(4Z,7Z,10Z,13Z,19Z)-O(16,17)/i-14:0); PA(22:5(4Z,7Z,10Z,13Z,19Z)-O(16,17)/i-15:0); PA(22:5(4Z,7Z,10Z,13Z,19Z)-O(16,17)/i-16:0); PA(22:5(4Z,7Z,10Z,13Z,19Z)-O(16,17)/i-17:0); PA(22:5(4Z,7Z,10Z,13Z,19Z)-O(16,17)/i-18:0); PA(22:5(4Z,7Z,10Z,13Z,19Z)-O(16,17)/i-19:0); PA(22:5(4Z,7Z,10Z,13Z,19Z)-O(16,17)/i-20:0); PA(22:5(4Z,7Z,10Z,13Z,19Z)-O(16,17)/i-21:0); PA(22:5(4Z,7Z,10Z,13Z,19Z)-O(16,17)/i-22:0); PA(22:5(4Z,7Z,10Z,13Z,19Z)-O(16,17)/i-24:0); PA(22:5(4Z,7Z,10Z,13Z,19Z)-O(16,17)/P-16:0); PA(22:5(7Z,10Z,13Z,16Z,19Z)/14:0); PA(22:5(7Z,10Z,13Z,16Z,19Z)/14:1(9Z)); PA(22:5(7Z,10Z,13Z,16Z,19Z)/15:0); PA(22:5(7Z,10Z,13Z,16Z,19Z)/16:0); PA(22:5(7Z,10Z,13Z,16Z,19Z)/16:1(9Z)); PA(22:5(7Z,10Z,13Z,16Z,19Z)/18:0); PA(22:5(7Z,10Z,13Z,16Z,19Z)/18:1(11Z)); PA(22:5(7Z,10Z,13Z,16Z,19Z)/18:1(12Z)-2OH(9,10)); PA(22:5(7Z,10Z,13Z,16Z,19Z)/18:1(12Z)-O(9S,10R)); PA(22:5(7Z,10Z,13Z,16Z,19Z)/18:1(9Z)); PA(22:5(7Z,10Z,13Z,16Z,19Z)/18:1(9Z)-O(12,13)); PA(22:5(7Z,10Z,13Z,16Z,19Z)/18:2(10E,12Z)+=O(9)); PA(22:5(7Z,10Z,13Z,16Z,19Z)/18:2(9Z,11E)+=O(13)); PA(22:5(7Z,10Z,13Z,16Z,19Z)/18:2(9Z,12Z)); PA(22:5(7Z,10Z,13Z,16Z,19Z)/18:3(10,12,15)-OH(9)); PA(22:5(7Z,10Z,13Z,16Z,19Z)/18:3(6Z,9Z,12Z)); PA(22:5(7Z,10Z,13Z,16Z,19Z)/18:3(9,11,15)-OH(13)); PA(22:5(7Z,10Z,13Z,16Z,19Z)/18:3(9Z,12Z,15Z)); PA(22:5(7Z,10Z,13Z,16Z,19Z)/18:4(6Z,9Z,12Z,15Z)); PA(22:5(7Z,10Z,13Z,16Z,19Z)/20:0); PA(22:5(7Z,10Z,13Z,16Z,19Z)/20:1(11Z)); PA(22:5(7Z,10Z,13Z,16Z,19Z)/20:2(11Z,14Z)); PA(22:5(7Z,10Z,13Z,16Z,19Z)/20:3(5Z,11Z,14Z)-O(8,9)); PA(22:5(7Z,10Z,13Z,16Z,19Z)/20:3(5Z,8Z,11Z)); PA(22:5(7Z,10Z,13Z,16Z,19Z)/20:3(5Z,8Z,11Z)-O(14R,15S)); PA(22:5(7Z,10Z,13Z,16Z,19Z)/20:3(5Z,8Z,14Z)-O(11S,12R)); PA(22:5(7Z,10Z,13Z,16Z,19Z)/20:3(6,8,11)-OH(5)); PA(22:5(7Z,10Z,13Z,16Z,19Z)/20:3(8Z,11Z,14Z)); PA(22:5(7Z,10Z,13Z,16Z,19Z)/20:3(8Z,11Z,14Z)-2OH(5,6)); PA(22:5(7Z,10Z,13Z,16Z,19Z)/20:3(8Z,11Z,14Z)-O(5,6)); PA(22:5(7Z,10Z,13Z,16Z,19Z)/20:4(5E,8Z,12Z,14Z)-OH(11R)); PA(22:5(7Z,10Z,13Z,16Z,19Z)/20:4(5Z,7E,11Z,14Z)-OH(9)); PA(22:5(7Z,10Z,13Z,16Z,19Z)/20:4(5Z,8Z,10E,14Z)-OH(12S)); PA(22:5(7Z,10Z,13Z,16Z,19Z)/20:4(5Z,8Z,11Z,13E)+=O(15)); PA(22:5(7Z,10Z,13Z,16Z,19Z)/20:4(5Z,8Z,11Z,13E)-OH(15S)); PA(22:5(7Z,10Z,13Z,16Z,19Z)/20:4(5Z,8Z,11Z,14Z)); PA(22:5(7Z,10Z,13Z,16Z,19Z)/20:4(5Z,8Z,11Z,14Z)-OH(16R)); PA(22:5(7Z,10Z,13Z,16Z,19Z)/20:4(5Z,8Z,11Z,14Z)-OH(17)); PA(22:5(7Z,10Z,13Z,16Z,19Z)/20:4(5Z,8Z,11Z,14Z)-OH(18R)); PA(22:5(7Z,10Z,13Z,16Z,19Z)/20:4(5Z,8Z,11Z,14Z)-OH(19S)); PA(22:5(7Z,10Z,13Z,16Z,19Z)/20:4(5Z,8Z,11Z,14Z)-OH(20)); PA(22:5(7Z,10Z,13Z,16Z,19Z)/20:4(6E,8Z,11Z,13E)-2OH(5S,15S)); PA(22:5(7Z,10Z,13Z,16Z,19Z)/20:4(6E,8Z,11Z,14Z)+=O(5)); PA(22:5(7Z,10Z,13Z,16Z,19Z)/20:4(6E,8Z,11Z,14Z)-OH(5S)); PA(22:5(7Z,10Z,13Z,16Z,19Z)/20:4(6Z,8E,10E,14Z)-2OH(5S,12R)); PA(22:5(7Z,10Z,13Z,16Z,19Z)/20:4(7E,9E,11Z,13E)-3OH(5S,6R,15S)); PA(22:5(7Z,10Z,13Z,16Z,19Z)/20:4(8Z,11Z,14Z,17Z)); PA(22:5(7Z,10Z,13Z,16Z,19Z)/20:4(8Z,11Z,14Z,17Z)-2OH(5S,6R)); PA(22:5(7Z,10Z,13Z,16Z,19Z)/20:5(5Z,8Z,10E,14Z,17Z)-OH(12)); PA(22:5(7Z,10Z,13Z,16Z,19Z)/20:5(5Z,8Z,11Z,14Z,16E)-OH(18)); PA(22:5(7Z,10Z,13Z,16Z,19Z)/20:5(5Z,8Z,11Z,14Z,16E)-OH(18R)); PA(22:5(7Z,10Z,13Z,16Z,19Z)/20:5(5Z,8Z,11Z,14Z,17Z)); PA(22:5(7Z,10Z,13Z,16Z,19Z)/20:5(6E,8Z,11Z,14Z,17Z)-OH(5)); PA(22:5(7Z,10Z,13Z,16Z,19Z)/20:5(7Z,9Z,11E,13E,17Z)-3OH(5,6,15)); PA(22:5(7Z,10Z,13Z,16Z,19Z)/22:0); PA(22:5(7Z,10Z,13Z,16Z,19Z)/22:1(13Z)); PA(22:5(7Z,10Z,13Z,16Z,19Z)/22:2(13Z,16Z)); PA(22:5(7Z,10Z,13Z,16Z,19Z)/22:4(7Z,10Z,13Z,16Z)); PA(22:5(7Z,10Z,13Z,16Z,19Z)/22:5(4Z,7Z,10Z,13Z,16Z)); PA(22:5(7Z,10Z,13Z,16Z,19Z)/22:5(4Z,7Z,10Z,13Z,19Z)-O(16,17)); PA(22:5(7Z,10Z,13Z,16Z,19Z)/22:5(7Z,10Z,13Z,16Z,19Z)); PA(22:5(7Z,10Z,13Z,16Z,19Z)/22:6(4Z,7Z,10Z,12E,16Z,19Z)-OH(14)); PA(22:5(7Z,10Z,13Z,16Z,19Z)/22:6(4Z,7Z,10Z,13E,15E,19Z)-OH(17)); PA(22:5(7Z,10Z,13Z,16Z,19Z)/22:6(4Z,7Z,10Z,13Z,16Z,19Z)); PA(22:5(7Z,10Z,13Z,16Z,19Z)/22:6(4Z,7Z,11E,13Z,15E,19Z)-2OH(10S,17)); PA(22:5(7Z,10Z,13Z,16Z,19Z)/22:6(4Z,8Z,10Z,13Z,16Z,19Z)-OH(7)); PA(22:5(7Z,10Z,13Z,16Z,19Z)/22:6(5Z,7Z,10Z,13Z,16Z,19Z)-OH(4)); PA(22:5(7Z,10Z,13Z,16Z,19Z)/22:6(5Z,8E,10Z,13Z,15E,19Z)-2OH(7S, 17S)); PA(22:5(7Z,10Z,13Z,16Z,19Z)/24:0); PA(22:5(7Z,10Z,13Z,16Z,19Z)/24:1(15Z)); PA(22:5(7Z,10Z,13Z,16Z,19Z)/5-iso PGF2VI); PA(22:5(7Z,10Z,13Z,16Z,19Z)/6 keto-PGF1alpha); PA(22:5(7Z,10Z,13Z,16Z,19Z)/LTE4); PA(22:5(7Z,10Z,13Z,16Z,19Z)/PGD1); PA(22:5(7Z,10Z,13Z,16Z,19Z)/PGD2); PA(22:5(7Z,10Z,13Z,16Z,19Z)/PGE1); PA(22:5(7Z,10Z,13Z,16Z,19Z)/PGE2); PA(22:5(7Z,10Z,13Z,16Z,19Z)/PGF1alpha); PA(22:5(7Z,10Z,13Z,16Z,19Z)/PGF2alpha); PA(22:5(7Z,10Z,13Z,16Z,19Z)/PGJ2); PA(22:5(7Z,10Z,13Z,16Z,19Z)/TXB2); PA(22:6(4Z,7Z,10Z,12E,16Z,19Z)-OH(14)/10:0); PA(22:6(4Z,7Z,10Z,12E,16Z,19Z)-OH(14)/12:0); PA(22:6(4Z,7Z,10Z,12E,16Z,19Z)-OH(14)/13:0); PA(22:6(4Z,7Z,10Z,12E,16Z,19Z)-OH(14)/14:0); PA(22:6(4Z,7Z,10Z,12E,16Z,19Z)-OH(14)/14:1(9Z)); PA(22:6(4Z,7Z,10Z,12E,16Z,19Z)-OH(14)/15:0); PA(22:6(4Z,7Z,10Z,12E,16Z,19Z)-OH(14)/16:0); PA(22:6(4Z,7Z,10Z,12E,16Z,19Z)-OH(14)/16:1(9Z)); PA(22:6(4Z,7Z,10Z,12E,16Z,19Z)-OH(14)/17:0); PA(22:6(4Z,7Z,10Z,12E,16Z,19Z)-OH(14)/18:0); PA(22:6(4Z,7Z,10Z,12E,16Z,19Z)-OH(14)/18:1(11Z)); PA(22:6(4Z,7Z,10Z,12E,16Z,19Z)-OH(14)/18:1(9Z)); PA(22:6(4Z,7Z,10Z,12E,16Z,19Z)-OH(14)/18:2(9Z,11Z)); PA(22:6(4Z,7Z,10Z,12E,16Z,19Z)-OH(14)/18:2(9Z,12Z)); PA(22:6(4Z,7Z,10Z,12E,16Z,19Z)-OH(14)/18:3(6Z,9Z,12Z)); PA(22:6(4Z,7Z,10Z,12E,16Z,19Z)-OH(14)/18:3(9Z,12Z,15Z)); PA(22:6(4Z,7Z,10Z,12E,16Z,19Z)-OH(14)/18:4(6Z,9Z,12Z,15Z)); PA(22:6(4Z,7Z,10Z,12E,16Z,19Z)-OH(14)/19:0); PA(22:6(4Z,7Z,10Z,12E,16Z,19Z)-OH(14)/19:2(10Z,13Z)); PA(22:6(4Z,7Z,10Z,12E,16Z,19Z)-OH(14)/20:0); PA(22:6(4Z,7Z,10Z,12E,16Z,19Z)-OH(14)/20:1(11Z)); PA(22:6(4Z,7Z,10Z,12E,16Z,19Z)-OH(14)/20:3(5Z,8Z,11Z)); PA(22:6(4Z,7Z,10Z,12E,16Z,19Z)-OH(14)/20:3(8Z,11Z,14Z)); PA(22:6(4Z,7Z,10Z,12E,16Z,19Z)-OH(14)/20:4(5Z,8Z,11Z,14Z)); PA(22:6(4Z,7Z,10Z,12E,16Z,19Z)-OH(14)/20:4(8Z,11Z,14Z,17Z)); PA(22:6(4Z,7Z,10Z,12E,16Z,19Z)-OH(14)/20:5(5Z,8Z,11Z,14Z,17Z)); PA(22:6(4Z,7Z,10Z,12E,16Z,19Z)-OH(14)/21:0); PA(22:6(4Z,7Z,10Z,12E,16Z,19Z)-OH(14)/22:0); PA(22:6(4Z,7Z,10Z,12E,16Z,19Z)-OH(14)/22:1(13Z)); PA(22:6(4Z,7Z,10Z,12E,16Z,19Z)-OH(14)/22:2(13Z,16Z)); PA(22:6(4Z,7Z,10Z,12E,16Z,19Z)-OH(14)/22:4(7Z,10Z,13Z,16Z)); PA(22:6(4Z,7Z,10Z,12E,16Z,19Z)-OH(14)/22:5(4Z,7Z,10Z,13Z,16Z)); PA(22:6(4Z,7Z,10Z,12E,16Z,19Z)-OH(14)/22:5(7Z,10Z,13Z,16Z,19Z)); PA(22:6(4Z,7Z,10Z,12E,16Z,19Z)-OH(14)/22:6(4Z,7Z,10Z,13Z,16Z,19Z)); PA(22:6(4Z,7Z,10Z,12E,16Z,19Z)-OH(14)/24:0); PA(22:6(4Z,7Z,10Z,12E,16Z,19Z)-OH(14)/24:1(15Z)); PA(22:6(4Z,7Z,10Z,12E,16Z,19Z)-OH(14)/2:0); PA(22:6(4Z,7Z,10Z,12E,16Z,19Z)-OH(14)/8:0); PA(22:6(4Z,7Z,10Z,12E,16Z,19Z)-OH(14)/a-13:0); PA(22:6(4Z,7Z,10Z,12E,16Z,19Z)-OH(14)/a-15:0); PA(22:6(4Z,7Z,10Z,12E,16Z,19Z)-OH(14)/a-17:0); PA(22:6(4Z,7Z,10Z,12E,16Z,19Z)-OH(14)/a-21:0); PA(22:6(4Z,7Z,10Z,12E,16Z,19Z)-OH(14)/a-25:0); PA(22:6(4Z,7Z,10Z,12E,16Z,19Z)-OH(14)/i-12:0); PA(22:6(4Z,7Z,10Z,12E,16Z,19Z)-OH(14)/i-13:0); PA(22:6(4Z,7Z,10Z,12E,16Z,19Z)-OH(14)/i-14:0); PA(22:6(4Z,7Z,10Z,12E,16Z,19Z)-OH(14)/i-15:0); PA(22:6(4Z,7Z,10Z,12E,16Z,19Z)-OH(14)/i-16:0); PA(22:6(4Z,7Z,10Z,12E,16Z,19Z)-OH(14)/i-17:0); PA(22:6(4Z,7Z,10Z,12E,16Z,19Z)-OH(14)/i-18:0); PA(22:6(4Z,7Z,10Z,12E,16Z,19Z)-OH(14)/i-19:0); PA(22:6(4Z,7Z,10Z,12E,16Z,19Z)-OH(14)/i-20:0); PA(22:6(4Z,7Z,10Z,12E,16Z,19Z)-OH(14)/i-21:0); PA(22:6(4Z,7Z,10Z,12E,16Z,19Z)-OH(14)/i-22:0); PA(22:6(4Z,7Z,10Z,12E,16Z,19Z)-OH(14)/i-24:0); PA(22:6(4Z,7Z,10Z,12E,16Z,19Z)-OH(14)/P-16:0); PA(22:6(4Z,7Z,10Z,13E,15E,19Z)-OH(17)/10:0); PA(22:6(4Z,7Z,10Z,13E,15E,19Z)-OH(17)/12:0); PA(22:6(4Z,7Z,10Z,13E,15E,19Z)-OH(17)/13:0); PA(22:6(4Z,7Z,10Z,13E,15E,19Z)-OH(17)/14:0); PA(22:6(4Z,7Z,10Z,13E,15E,19Z)-OH(17)/14:1(9Z)); PA(22:6(4Z,7Z,10Z,13E,15E,19Z)-OH(17)/15:0); PA(22:6(4Z,7Z,10Z,13E,15E,19Z)-OH(17)/16:0); PA(22:6(4Z,7Z,10Z,13E,15E,19Z)-OH(17)/16:1(9Z)); PA(22:6(4Z,7Z,10Z,13E,15E,19Z)-OH(17)/17:0); PA(22:6(4Z,7Z,10Z,13E,15E,19Z)-OH(17)/18:0); PA(22:6(4Z,7Z,10Z,13E,15E,19Z)-OH(17)/18:1(11Z)); PA(22:6(4Z,7Z,10Z,13E,15E,19Z)-OH(17)/18:1(9Z)); PA(22:6(4Z,7Z,10Z,13E,15E,19Z)-OH(17)/18:2(9Z,11Z)); PA(22:6(4Z,7Z,10Z,13E,15E,19Z)-OH(17)/18:2(9Z,12Z)); PA(22:6(4Z,7Z,10Z,13E,15E,19Z)-OH(17)/18:3(6Z,9Z,12Z)); PA(22:6(4Z,7Z,10Z,13E,15E,19Z)-OH(17)/18:3(9Z,12Z,15Z)); PA(22:6(4Z,7Z,10Z,13E,15E,19Z)-OH(17)/18:4(6Z,9Z,12Z,15Z)); PA(22:6(4Z,7Z,10Z,13E,15E,19Z)-OH(17)/19:0); PA(22:6(4Z,7Z,10Z,13E,15E,19Z)-OH(17)/19:2(10Z,13Z)); PA(22:6(4Z,7Z,10Z,13E,15E,19Z)-OH(17)/20:0); PA(22:6(4Z,7Z,10Z,13E,15E,19Z)-OH(17)/20:1(11Z)); PA(22:6(4Z,7Z,10Z,13E,15E,19Z)-OH(17)/20:2(11Z,14Z)); PA(22:6(4Z,7Z,10Z,13E,15E,19Z)-OH(17)/20:3(5Z,8Z,11Z)); PA(22:6(4Z,7Z,10Z,13E,15E,19Z)-OH(17)/20:3(8Z,11Z,14Z)); PA(22:6(4Z,7Z,10Z,13E,15E,19Z)-OH(17)/20:4(5Z,8Z,11Z,14Z)); PA(22:6(4Z,7Z,10Z,13E,15E,19Z)-OH(17)/20:4(8Z,11Z,14Z,17Z)); PA(22:6(4Z,7Z,10Z,13E,15E,19Z)-OH(17)/20:5(5Z,8Z,11Z,14Z,17Z)); PA(22:6(4Z,7Z,10Z,13E,15E,19Z)-OH(17)/21:0); PA(22:6(4Z,7Z,10Z,13E,15E,19Z)-OH(17)/22:0); PA(22:6(4Z,7Z,10Z,13E,15E,19Z)-OH(17)/22:1(13Z)); PA(22:6(4Z,7Z,10Z,13E,15E,19Z)-OH(17)/22:2(13Z,16Z)); PA(22:6(4Z,7Z,10Z,13E,15E,19Z)-OH(17)/22:4(7Z,10Z,13Z,16Z)); PA(22:6(4Z,7Z,10Z,13E,15E,19Z)-OH(17)/22:5(4Z,7Z,10Z,13Z,16Z)); PA(22:6(4Z,7Z,10Z,13E,15E,19Z)-OH(17)/22:5(7Z,10Z,13Z,16Z,19Z)); PA(22:6(4Z,7Z,10Z,13E,15E,19Z)-OH(17)/22:6(4Z,7Z,10Z,13Z,16Z,19Z)); PA(22:6(4Z,7Z,10Z,13E,15E,19Z)-OH(17)/24:0); PA(22:6(4Z,7Z,10Z,13E,15E,19Z)-OH(17)/24:1(15Z)); PA(22:6(4Z,7Z,10Z,13E,15E,19Z)-OH(17)/2:0); PA(22:6(4Z,7Z,10Z,13E,15E,19Z)-OH(17)/8:0); PA(22:6(4Z,7Z,10Z,13E,15E,19Z)-OH(17)/a-13:0); PA(22:6(4Z,7Z,10Z,13E,15E,19Z)-OH(17)/a-15:0); PA(22:6(4Z,7Z,10Z,13E,15E,19Z)-OH(17)/a-17:0); PA(22:6(4Z,7Z,10Z,13E,15E,19Z)-OH(17)/a-21:0); PA(22:6(4Z,7Z,10Z,13E,15E,19Z)-OH(17)/a-25:0); PA(22:6(4Z,7Z,10Z,13E,15E,19Z)-OH(17)/i-12:0); PA(22:6(4Z,7Z,10Z,13E,15E,19Z)-OH(17)/i-13:0); PA(22:6(4Z,7Z,10Z,13E,15E,19Z)-OH(17)/i-14:0); PA(22:6(4Z,7Z,10Z,13E,15E,19Z)-OH(17)/i-15:0); PA(22:6(4Z,7Z,10Z,13E,15E,19Z)-OH(17)/i-16:0); PA(22:6(4Z,7Z,10Z,13E,15E,19Z)-OH(17)/i-17:0); PA(22:6(4Z,7Z,10Z,13E,15E,19Z)-OH(17)/i-18:0); PA(22:6(4Z,7Z,10Z,13E,15E,19Z)-OH(17)/i-19:0); PA(22:6(4Z,7Z,10Z,13E,15E,19Z)-OH(17)/i-20:0); PA(22:6(4Z,7Z,10Z,13E,15E,19Z)-OH(17)/i-21:0); PA(22:6(4Z,7Z,10Z,13E,15E,19Z)-OH(17)/i-22:0); PA(22:6(4Z,7Z,10Z,13E,15E,19Z)-OH(17)/i-24:0); PA(22:6(4Z,7Z,10Z,13E,15E,19Z)-OH(17)/P-16:0); PA(22:6(4Z,7Z,10Z,13Z,16Z,19Z)/14:0); PA(22:6(4Z,7Z,10Z,13Z,16Z,19Z)/14:1(9Z)); PA(22:6(4Z,7Z,10Z,13Z,16Z,19Z)/15:0); PA(22:6(4Z,7Z,10Z,13Z,16Z,19Z)/16:0); PA(22:6(4Z,7Z,10Z,13Z,16Z,19Z)/16:1(9Z)); PA(22:6(4Z,7Z,10Z,13Z,16Z,19Z)/18:0); PA(22:6(4Z,7Z,10Z,13Z,16Z,19Z)/18:1(11Z)); PA(22:6(4Z,7Z,10Z,13Z,16Z,19Z)/18:1(12Z)-2OH(9,10)); PA(22:6(4Z,7Z,10Z,13Z,16Z,19Z)/18:1(12Z)-O(9S,10R)); PA(22:6(4Z,7Z,10Z,13Z,16Z,19Z)/18:1(9Z)); PA(22:6(4Z,7Z,10Z,13Z,16Z,19Z)/18:1(9Z)-O(12,13)); PA(22:6(4Z,7Z,10Z,13Z,16Z,19Z)/18:2(10E,12Z)+=O(9)); PA(22:6(4Z,7Z,10Z,13Z,16Z,19Z)/18:2(9Z,11E)+=O(13)); PA(22:6(4Z,7Z,10Z,13Z,16Z,19Z)/18:2(9Z,12Z)); PA(22:6(4Z,7Z,10Z,13Z,16Z,19Z)/18:3(10,12,15)-OH(9)); PA(22:6(4Z,7Z,10Z,13Z,16Z,19Z)/18:3(6Z,9Z,12Z)); PA(22:6(4Z,7Z,10Z,13Z,16Z,19Z)/18:3(9,11,15)-OH(13)); PA(22:6(4Z,7Z,10Z,13Z,16Z,19Z)/18:3(9Z,12Z,15Z)); PA(22:6(4Z,7Z,10Z,13Z,16Z,19Z)/18:4(6Z,9Z,12Z,15Z)); PA(22:6(4Z,7Z,10Z,13Z,16Z,19Z)/20:0); PA(22:6(4Z,7Z,10Z,13Z,16Z,19Z)/20:1(11Z)); PA(22:6(4Z,7Z,10Z,13Z,16Z,19Z)/20:2(11Z,14Z)); PA(22:6(4Z,7Z,10Z,13Z,16Z,19Z)/20:3(5Z,11Z,14Z)-O(8,9)); PA(22:6(4Z,7Z,10Z,13Z,16Z,19Z)/20:3(5Z,8Z,11Z)); PA(22:6(4Z,7Z,10Z,13Z,16Z,19Z)/20:3(5Z,8Z,11Z)-O(14R,15S)); PA(22:6(4Z,7Z,10Z,13Z,16Z,19Z)/20:3(5Z,8Z,14Z)-O(11S,12R)); PA(22:6(4Z,7Z,10Z,13Z,16Z,19Z)/20:3(6,8,11)-OH(5)); PA(22:6(4Z,7Z,10Z,13Z,16Z,19Z)/20:3(8Z,11Z,14Z)); PA(22:6(4Z,7Z,10Z,13Z,16Z,19Z)/20:3(8Z,11Z,14Z)-2OH(5,6)); PA(22:6(4Z,7Z,10Z,13Z,16Z,19Z)/20:3(8Z,11Z,14Z)-O(5,6)); PA(22:6(4Z,7Z,10Z,13Z,16Z,19Z)/20:4(5E,8Z,12Z,14Z)-OH(11R)); PA(22:6(4Z,7Z,10Z,13Z,16Z,19Z)/20:4(5Z,7E,11Z,14Z)-OH(9)); PA(22:6(4Z,7Z,10Z,13Z,16Z,19Z)/20:4(5Z,8Z,10E,14Z)-OH(12S)); PA(22:6(4Z,7Z,10Z,13Z,16Z,19Z)/20:4(5Z,8Z,11Z,13E)+=O(15)); PA(22:6(4Z,7Z,10Z,13Z,16Z,19Z)/20:4(5Z,8Z,11Z,13E)-OH(15S)); PA(22:6(4Z,7Z,10Z,13Z,16Z,19Z)/20:4(5Z,8Z,11Z,14Z)); PA(22:6(4Z,7Z,10Z,13Z,16Z,19Z)/20:4(5Z,8Z,11Z,14Z)-OH(16R)); PA(22:6(4Z,7Z,10Z,13Z,16Z,19Z)/20:4(5Z,8Z,11Z,14Z)-OH(17)); PA(22:6(4Z,7Z,10Z,13Z,16Z,19Z)/20:4(5Z,8Z,11Z,14Z)-OH(18R)); PA(22:6(4Z,7Z,10Z,13Z,16Z,19Z)/20:4(5Z,8Z,11Z,14Z)-OH(19S)); PA(22:6(4Z,7Z,10Z,13Z,16Z,19Z)/20:4(5Z,8Z,11Z,14Z)-OH(20)); PA(22:6(4Z,7Z,10Z,13Z,16Z,19Z)/20:4(6E,8Z,11Z,13E)-2OH(5S,15S)); PA(22:6(4Z,7Z,10Z,13Z,16Z,19Z)/20:4(6E,8Z,11Z,14Z)+=O(5)); PA(22:6(4Z,7Z,10Z,13Z,16Z,19Z)/20:4(6E,8Z,11Z,14Z)-OH(5S)); PA(22:6(4Z,7Z,10Z,13Z,16Z,19Z)/20:4(6Z,8E,10E,14Z)-2OH(5S,12R)); PA(22:6(4Z,7Z,10Z,13Z,16Z,19Z)/20:4(7E,9E,11Z,13E)-3OH(5S,6R,15S)); PA(22:6(4Z,7Z,10Z,13Z,16Z,19Z)/20:4(8Z,11Z,14Z,17Z)); PA(22:6(4Z,7Z,10Z,13Z,16Z,19Z)/20:4(8Z,11Z,14Z,17Z)-2OH(5S,6R)); PA(22:6(4Z,7Z,10Z,13Z,16Z,19Z)/20:5(5Z,8Z,10E,14Z,17Z)-OH(12)); PA(22:6(4Z,7Z,10Z,13Z,16Z,19Z)/20:5(5Z,8Z,11Z,14Z,16E)-OH(18)); PA(22:6(4Z,7Z,10Z,13Z,16Z,19Z)/20:5(5Z,8Z,11Z,14Z,16E)-OH(18R)); PA(22:6(4Z,7Z,10Z,13Z,16Z,19Z)/20:5(5Z,8Z,11Z,14Z,17Z)); PA(22:6(4Z,7Z,10Z,13Z,16Z,19Z)/20:5(6E,8Z,11Z,14Z,17Z)-OH(5)); PA(22:6(4Z,7Z,10Z,13Z,16Z,19Z)/20:5(7Z,9Z,11E,13E,17Z)-3OH(5,6,15)); PA(22:6(4Z,7Z,10Z,13Z,16Z,19Z)/22:0); PA(22:6(4Z,7Z,10Z,13Z,16Z,19Z)/22:1(13Z)); PA(22:6(4Z,7Z,10Z,13Z,16Z,19Z)/22:2(13Z,16Z)); PA(22:6(4Z,7Z,10Z,13Z,16Z,19Z)/22:4(7Z,10Z,13Z,16Z)); PA(22:6(4Z,7Z,10Z,13Z,16Z,19Z)/22:5(4Z,7Z,10Z,13Z,16Z)); PA(22:6(4Z,7Z,10Z,13Z,16Z,19Z)/22:5(4Z,7Z,10Z,13Z,19Z)-O(16,17)); PA(22:6(4Z,7Z,10Z,13Z,16Z,19Z)/22:5(7Z,10Z,13Z,16Z,19Z)); PA(22:6(4Z,7Z,10Z,13Z,16Z,19Z)/22:6(4Z,7Z,10Z,12E,16Z,19Z)-OH(14)); PA(22:6(4Z,7Z,10Z,13Z,16Z,19Z)/22:6(4Z,7Z,10Z,13E,15E,19Z)-OH(17)); PA(22:6(4Z,7Z,10Z,13Z,16Z,19Z)/22:6(4Z,7Z,10Z,13Z,16Z,19Z)); PA(22:6(4Z,7Z,10Z,13Z,16Z,19Z)/22:6(4Z,7Z,11E,13Z,15E,19Z)-2OH(10S,17)); PA(22:6(4Z,7Z,10Z,13Z,16Z,19Z)/22:6(4Z,8Z,10Z,13Z,16Z,19Z)-OH(7)); PA(22:6(4Z,7Z,10Z,13Z,16Z,19Z)/22:6(5Z,7Z,10Z,13Z,16Z,19Z)-OH(4)); PA(22:6(4Z,7Z,10Z,13Z,16Z,19Z)/22:6(5Z,8E,10Z,13Z,15E,19Z)-2OH(7S, 17S)); PA(22:6(4Z,7Z,10Z,13Z,16Z,19Z)/24:0); PA(22:6(4Z,7Z,10Z,13Z,16Z,19Z)/24:1(15Z)); PA(22:6(4Z,7Z,10Z,13Z,16Z,19Z)/5-iso PGF2VI); PA(22:6(4Z,7Z,10Z,13Z,16Z,19Z)/6 keto-PGF1alpha); PA(22:6(4Z,7Z,10Z,13Z,16Z,19Z)/LTE4); PA(22:6(4Z,7Z,10Z,13Z,16Z,19Z)/PGD1); PA(22:6(4Z,7Z,10Z,13Z,16Z,19Z)/PGD2); PA(22:6(4Z,7Z,10Z,13Z,16Z,19Z)/PGE1); PA(22:6(4Z,7Z,10Z,13Z,16Z,19Z)/PGE2); PA(22:6(4Z,7Z,10Z,13Z,16Z,19Z)/PGF1alpha); PA(22:6(4Z,7Z,10Z,13Z,16Z,19Z)/PGF2alpha); PA(22:6(4Z,7Z,10Z,13Z,16Z,19Z)/PGJ2); PA(22:6(4Z,7Z,10Z,13Z,16Z,19Z)/TXB2); PA(22:6(4Z,7Z,11E,13Z,15E,19Z)-2OH(10S,17)/10:0); PA(22:6(4Z,7Z,11E,13Z,15E,19Z)-2OH(10S,17)/12:0); PA(22:6(4Z,7Z,11E,13Z,15E,19Z)-2OH(10S,17)/13:0); PA(22:6(4Z,7Z,11E,13Z,15E,19Z)-2OH(10S,17)/14:0); PA(22:6(4Z,7Z,11E,13Z,15E,19Z)-2OH(10S,17)/14:1(9Z)); PA(22:6(4Z,7Z,11E,13Z,15E,19Z)-2OH(10S,17)/15:0); PA(22:6(4Z,7Z,11E,13Z,15E,19Z)-2OH(10S,17)/16:0); PA(22:6(4Z,7Z,11E,13Z,15E,19Z)-2OH(10S,17)/16:1(9Z)); PA(22:6(4Z,7Z,11E,13Z,15E,19Z)-2OH(10S,17)/17:0); PA(22:6(4Z,7Z,11E,13Z,15E,19Z)-2OH(10S,17)/18:0); PA(22:6(4Z,7Z,11E,13Z,15E,19Z)-2OH(10S,17)/18:1(11Z)); PA(22:6(4Z,7Z,11E,13Z,15E,19Z)-2OH(10S,17)/18:1(9Z)); PA(22:6(4Z,7Z,11E,13Z,15E,19Z)-2OH(10S,17)/18:2(9Z,11Z)); PA(22:6(4Z,7Z,11E,13Z,15E,19Z)-2OH(10S,17)/18:2(9Z,12Z)); PA(22:6(4Z,7Z,11E,13Z,15E,19Z)-2OH(10S,17)/18:3(6Z,9Z,12Z)); PA(22:6(4Z,7Z,11E,13Z,15E,19Z)-2OH(10S,17)/18:3(9Z,12Z,15Z)); PA(22:6(4Z,7Z,11E,13Z,15E,19Z)-2OH(10S,17)/18:4(6Z,9Z,12Z,15Z))